One subsystem of AGORA2 Acinetobacter baumannii OIFC0162, a genome-scale metabolic model of Acinetobacter baumannii OIFC0162, version 2.01: 36 reactions and 45 genes.

1. 3-hydroxyisobutyryl-CoA hydrolase, EC 3.1.2.4
   (S)-3-Hydroxyisobutyryl-CoA + H2O -> 3-hydroxy-2-methylpropanoate + CoA + H+  (cytosol)
   Genes: ACIN5162_RS21190 or ACIN5162_RS10645

2. 3 hydroxyisobutyrate dehydrogenase, EC 1.1.1.31
   3-hydroxy-2-methylpropanoate + NAD+ -> 2-methyl-3-oxopropanoate + H+ + NADH  (cytosol)
   Genes: ACIN5162_RS10665 or (ACIN5162_RS15830 or ACIN5162_RS19730 or ACIN5162_RS12160 or ACIN5162_RS13915 or ACIN5162_RS22815)

3. methylmalonate-semialdehyde dehydrogenase, EC 1.2.1.27
   2-methyl-3-oxopropanoate + CoA + NAD+ -> CO2 + NADH + Propanoyl-CoA  (cytosol)
   Genes: ACIN5162_RS16330 or ACIN5162_RS10670

4. acyl-CoA dehydrogenase (Isobutiryl-CoA), EC 1.3.8.1
   2 isobutyryl-CoA(4-) + O2 -> 2 2-Methylprop-2-enoyl-CoA + 2 H2O  (cytosol)
   Genes: ACIN5162_RS15825 or ACIN5162_RS22760 or ACIN5162_RS10655 or ACIN5162_RS19015 or ACIN5162_RS22830

5. 2-Methylpropanoyl-coa[c]:(acceptor) 2,3-oxidoreductase, EC 1.3.8.1, 1.3.8.7, 1.3.99.12
   FAD + isobutyryl-CoA(4-) <-> 2-Methylprop-2-enoyl-CoA + FADH2  (cytosol)
   Genes: ACIN5162_RS21650

6. dihydroxy-acid dehydratase (2,3-dihydroxy-3-methylbutanoate), EC 4.2.1.9
   (R)-2,3-Dihydroxy-3-methylbutanoate -> 3-methyl-2-oxobutanoate + H2O  (cytosol)
   Genes: 903907.3.996.peg

7. 3-methyl-2-oxobutanoate synthase, EC 2.3.3.13, 4.1.3.12
   3-Carboxy-3-hydroxy-4-methylpentanoate + CoA + H+ <-> 3-methyl-2-oxobutanoate + Acetyl-CoA + H2O  (cytosol)
   Genes: 903907.3.1647.peg

8. Valine Transaminase, EC 2.6.1.42, 2.6.1.6
   2-Oxoglutarate + L-valine <-> 3-methyl-2-oxobutanoate + L-glutamate  (cytosol)
   Genes: 903907.3.1775_18.peg

9. Isoleucine Transaminase, EC 2.6.1.42
   2-Oxoglutarate + L-isoleucine <-> 3-methyl-2-oxopentanoate + L-glutamate  (cytosol)
   Genes: 903907.3.1775_18.peg

10. 2-oxoisovalerate dehydrogenase (acylating; 3-methyl-2-oxopentanoate), EC 1.2.1.25
   3-methyl-2-oxopentanoate + CoA + NAD+ -> 2-methylbutanoyl-CoA(4-) + CO2 + NADH  (cytosol)

11. (S)-2-methylbutanoyl-coa[c]:acceptor 2,3-oxidoreductase, EC 1.3.8.1, 1.3.8.7, 1.3.99.12
   2-methylbutanoyl-CoA(4-) + FAD <-> 2-methylcrotonoyl-CoA(4-) + FADH2  (cytosol)
   Genes: ACIN5162_RS21650

12. (S)-2-methylbutanoyl-CoA:oxygen 2,3-oxidoreductase, EC 1.3.8.1
   2 2-methylbutanoyl-CoA(4-) + O2 -> 2 2-methylcrotonoyl-CoA(4-) + 2 H2O  (cytosol)
   Genes: (ACIN5162_RS09865 or ACIN5162_RS06040 or ACIN5162_RS16795 or ACIN5162_RS10615 or ACIN5162_RS16540 or ACIN5162_RS07660) or (ACIN5162_RS10655 or ACIN5162_RS22830 or ACIN5162_RS19015 or ACIN5162_RS15825 or ACIN5162_RS22760)

13. Leucine Transaminase, EC 2.6.1.42, 2.6.1.6, 2.6.1.67
   2-Oxoglutarate + L-leucine <-> 4-methyl-2-oxopentanoate + L-glutamate  (cytosol)
   Genes: 903907.3.1775_18.peg

14. 2-oxoisovalerate dehydrogenase (acylating; 4-methyl-2-oxopentaoate), EC 1.2.1.25
   4-methyl-2-oxopentanoate + CoA + NAD+ <-> CO2 + Isovaleryl-CoA + NADH  (cytosol)

15. 3-Methylbutanoyl-CoA:(acceptor) 2,3-oxidoreductase, EC 1.3.8.4
   FAD + Isovaleryl-CoA <-> 3-methylbut-2-enoyl-CoA(4-) + FADH2  (cytosol)
   Genes: ACIN5162_RS22905

16. Methylcrotonyl-CoA carboxylase, EC 6.4.1.4
   3-methylbut-2-enoyl-CoA(4-) + ATP + Bicarbonate <-> trans-3-methylglutaconyl-CoA(5-) + ADP + H+ + phosphate  (cytosol)
   Genes: ACIN5162_RS22890 or (unknown gene and ACIN5162_RS22900)

17. (S)-3-Hydroxy-3-methylglutaryl-CoA hydro-lyase, EC 4.2.1.18
   Hydroxymethylglutaryl-CoA <-> trans-3-methylglutaconyl-CoA(5-) + H2O  (cytosol)
   Genes: ACIN5162_RS22895

18. (2R,3S)-3-methylmalate:NAD+ oxidoreductase
   D-erythro-3-Methylmalate + NAD+ -> 2-Oxobutanoate + CO2 + NADH  (cytosol)
   Genes: 903907.3.1592.peg

19. (S)-2-Aceto-2-hydroxybutanoate pyruvate-lyase (carboxylating), EC 2.2.1.6
   2-Oxobutanoate + Hydroxy ethyl Thiamin diphosphate <-> (S)-2-Aceto-2-hydroxybutanoate + Thiamine diphosphate  (cytosol)
   Genes: 903907.3.1696_6.peg or 903907.3.1697_7.peg

20. (S)-2-Aceto-2-hydroxybutanoate isomerase, EC 1.1.1.86, 5.4.99.3
   (S)-2-Aceto-2-hydroxybutanoate <-> (R)-3-Hydroxy-3-methyl-2-oxopentanoate  (cytosol)
   Genes: ACIN5162_RS13285

21. (R)-2,3-Dihydroxy-3-methylpentanoate:NADP+ oxidoreductase, EC 1.1.1.86
   (R)-2,3-Dihydroxy-3-methylpentanoate + NADP+ <-> (R)-3-Hydroxy-3-methyl-2-oxopentanoate + H+ + NADPH  (cytosol)
   Genes: ACIN5162_RS13285

22. ketol-acid reductoisomerase (2-Acetolactate), EC 1.1.1.86
   (S)-2-Aceto-2-hydroxybutanoate + H+ + NADPH <-> (R)-2,3-Dihydroxy-3-methylpentanoate + NADP+  (cytosol)
   Genes: 903907.3.1698.peg

23. Dihydroxy-acid dehydratase (2,3-dihydroxy-3-methylpentanoate), EC 4.2.1.9
   (R)-2,3-Dihydroxy-3-methylpentanoate -> 3-methyl-2-oxopentanoate + H2O  (cytosol)
   Genes: 903907.3.996.peg

24. pyruvatethiamin diphosphate acetaldehydetransferase, EC 2.2.1.6
   H+ + Pyruvate + Thiamine diphosphate -> CO2 + Hydroxy ethyl Thiamin diphosphate  (cytosol)
   Genes: ACIN5162_RS05650 or (ACIN5162_RS13280 and ACIN5162_RS13275) or ACIN5162_RS09125

25. 2-Acetolactate pyruvate-lyase (carboxylating), EC 2.2.1.6
   (S)-2-Acetolactate + Thiamine diphosphate <-> Hydroxy ethyl Thiamin diphosphate + Pyruvate  (cytosol)
   Genes: 903907.3.1696_6.peg or 903907.3.1697_7.peg

26. Lipoamide synthase, EC 1.2.4.1
   S-Acetyldihydrolipoamide + Thiamine diphosphate -> Hydroxy ethyl Thiamin diphosphate + lipoamide  (cytosol)
   Genes: ACIN5162_RS09125

27. 3-isopropylmalate dehydrogenase (EC 1.1.1.85)
   3-Carboxy-2-hydroxy-4-methylpentanoate + NAD+ <-> 3-Carboxy-4-methyl-2-oxopentanoate + H+ + NADH  (cytosol)
   Genes: 903907.3.1592.peg

28. 2-Oxo-4-methyl-3-carboxypentanoate decarboxylation, EC 1.1.1.85
   3-Carboxy-4-methyl-2-oxopentanoate + H+ -> 4-methyl-2-oxopentanoate + CO2  (cytosol)

29. 3-isopropylmalate dehydratase, EC 4.2.1.33
   3-Carboxy-2-hydroxy-4-methylpentanoate <-> 2-Isopropylmaleate + H2O  (cytosol)
   Genes: 903907.3.1589_15.peg or 903907.3.1590_16.peg

30. 2-isopropylmalate hydratase, EC 4.2.1.33
   2-Isopropylmaleate + H2O <-> 3-Carboxy-3-hydroxy-4-methylpentanoate  (cytosol)
   Genes: 903907.3.1589_15.peg or 903907.3.1590_16.peg

31. ketol-acid reductoisomerase (2,3-dihydroxy-3-methylbutanoate), EC 1.1.1.86
   (R)-2,3-Dihydroxy-3-methylbutanoate + NADP+ <-> (S)-2-Acetolactate + H+ + NADPH  (cytosol)
   Genes: 903907.3.1698.peg

32. (S)-2-Acetolactate isomerase, EC 5.4.99.3, 1.1.1.86
   (S)-2-Acetolactate <-> 2-Oxo-3-hydroxyisovalerate  (cytosol)
   Genes: 903907.3.1698.peg

33. ketol-acid reductoisomerase (2,3-dihydroxy-3-methylbutanoate), EC 1.1.1.86
   (R)-2,3-Dihydroxy-3-methylbutanoate + NADP+ <-> 2-Oxo-3-hydroxyisovalerate + H+ + NADPH  (cytosol)
   Genes: 903907.3.1698.peg

34. 2-Methylacetyl-CoA thiolase, EC 2.3.1.16
   2-methylacetoacetyl-CoA(4-) + CoA -> Acetyl-CoA + Propanoyl-CoA  (cytosol)
   Genes: ACIN5162_RS15355 or ACIN5162_RS12155 or ACIN5162_RS13960 or ACIN5162_RS22070 or ACIN5162_RS13920

35. methylmalonate-semialdehyde dehydrogenase (malonic semialdehyde), EC 1.2.1.27
   CoA + 3-oxopropanoate + NAD+ -> Acetyl-CoA + CO2 + NADH  (cytosol)
   Genes: ACIN5162_RS10670 or ACIN5162_RS16330

36. 3-oxoacid CoA-transferase (Succinyl-CoA: acetoacetate), EC 2.8.3.5
   Acetoacetate + Succinyl-CoA -> Acetoacetyl-CoA + Succinate  (cytosol)

Genes: ACIN5162_RS13285, ACIN5162_RS21650, ACIN5162_RS21190, ACIN5162_RS10645, 903907.3.1647.peg, 903907.3.1696_6.peg, 903907.3.1697_7.peg, ACIN5162_RS05650, ACIN5162_RS13280, ACIN5162_RS13275, ACIN5162_RS09125, ACIN5162_RS09865, ACIN5162_RS06040, ACIN5162_RS16795, ACIN5162_RS10615, ACIN5162_RS16540, ACIN5162_RS07660, ACIN5162_RS10655, ACIN5162_RS22830, ACIN5162_RS19015, ACIN5162_RS15825, ACIN5162_RS22760, ACIN5162_RS22905, 903907.3.1698.peg, 903907.3.996.peg, ACIN5162_RS10665, ACIN5162_RS15830, ACIN5162_RS19730, ACIN5162_RS12160, ACIN5162_RS13915, ACIN5162_RS22815, 903907.3.1775_18.peg, 903907.3.1592.peg, 903907.3.1589_15.peg, 903907.3.1590_16.peg, ACIN5162_RS15355, ACIN5162_RS12155, ACIN5162_RS13960, ACIN5162_RS22070, ACIN5162_RS13920, ACIN5162_RS22890, ACIN5162_RS22900, ACIN5162_RS22895, ACIN5162_RS16330, ACIN5162_RS10670

Subsystem: Valine, leucine, and isoleucine metabolism